Nucleotide metabolism - Campylobacter jejuni subsp. jejuni MTVDSCj20
KEGG pathway cjv01232
Organism: Campylobacter jejuni subsp. jejuni MTVDSCj20 (Prokaryotes > Bacteria > Campylobacterota > Campylobacter)
Genes are placed on KEGG's reference pathway by orthology. The organism may not use every step.
Class: Pathway map

Deoxyribonucleotide biosynthesis, ADP/GDP/CDP/UDP => dATP/dGTP/dCTP/dUTP (module M00053, complete in this genome):
1. ADP => dADP. dADP + Thioredoxin disulfide + H2O <=> Thioredoxin + ADP (R02017, EC 1.17.4.1). Catalysed by ribonucleoside-diphosphate reductase alpha chain: nrdA (MTVDSCj20_0023); ribonucleoside-diphosphate reductase beta chain: nrdB (MTVDSCj20_0209).
2. dADP <=> dATP. ATP + dADP <=> ADP + dATP (R01137, EC 2.7.4.6). Catalysed by nucleoside-diphosphate kinase: ndk (MTVDSCj20_0304).
3. New starting compound: GDP => dGDP. dGDP + Thioredoxin disulfide + H2O <=> GDP + Thioredoxin (R02019, EC 1.17.4.1). Catalysed by ribonucleoside-diphosphate reductase alpha chain: nrdA; ribonucleoside-diphosphate reductase beta chain: nrdB.
4. dGDP <=> dGTP. ATP + dGDP <=> ADP + dGTP (R01857, EC 2.7.4.6). Catalysed by nucleoside-diphosphate kinase: ndk.
5. New starting compound: CDP => dCDP. dCDP + Thioredoxin disulfide + H2O <=> Thioredoxin + CDP (R02024, EC 1.17.4.1). Catalysed by ribonucleoside-diphosphate reductase alpha chain: nrdA; ribonucleoside-diphosphate reductase beta chain: nrdB.
6. dCDP <=> dCTP. ATP + dCDP <=> ADP + dCTP (R02326, EC 2.7.4.6). Catalysed by nucleoside-diphosphate kinase: ndk.
7. New starting compound: UDP <=> dUDP. dUDP + Thioredoxin disulfide + H2O <=> Thioredoxin + UDP (R02018, EC 1.17.4.1). Catalysed by ribonucleoside-diphosphate reductase alpha chain: nrdA; ribonucleoside-diphosphate reductase beta chain: nrdB.
8. dUDP <=> dUTP. ATP + dUDP <=> ADP + dUTP (R02331, EC 2.7.4.6). Catalysed by nucleoside-diphosphate kinase: ndk.

Guanine ribonucleotide biosynthesis, IMP => GDP,GTP (module M00050, complete in this genome):
1. IMP => Xanthosine 5'-phosphate. IMP + NAD+ + H2O <=> Xanthosine 5'-phosphate + NADH + H+ (R01130, EC 1.1.1.205). Catalysed by IMP dehydrogenase: guaB (MTVDSCj20_1063).
2. Xanthosine 5'-phosphate => GMP. ATP + Xanthosine 5'-phosphate + Ammonia <=> AMP + Diphosphate + GMP (R01230, EC 6.3.5.2). Catalysed by GMP synthase (glutamine-hydrolysing): guaA (MTVDSCj20_1254). Alternatively: ATP + Xanthosine 5'-phosphate + L-Glutamine + H2O <=> AMP + Diphosphate + GMP + L-Glutamate (R01231, EC 6.3.5.2). Catalysed by GMP synthase (glutamine-hydrolysing): guaA.
3. GMP <=> GDP. ATP + GMP <=> ADP + GDP (R00332, EC 2.7.4.8). Catalysed by guanylate kinase: gmk (MTVDSCj20_1182).
4. GDP <=> GTP. ATP + GDP <=> ADP + GTP (R00330, EC 2.7.4.6). Catalysed by nucleoside-diphosphate kinase: ndk.

Pyrimidine ribonucleotide biosynthesis, UMP => UDP/UTP,CDP/CTP (module M00052, complete in this genome):
1. UMP <=> UDP. ATP + UMP <=> ADP + UDP (R00158, EC 2.7.4.22). Catalysed by uridylate kinase: pyrH (MTVDSCj20_1279).
2. UDP <=> UTP. ATP + UDP <=> ADP + UTP (R00156, EC 2.7.4.6). Catalysed by nucleoside-diphosphate kinase: ndk.
3. UTP => CTP. ATP + UTP + Ammonia <=> ADP + Orthophosphate + CTP (R00571, EC 6.3.4.2). Catalysed by CTP synthase: pyrG (MTVDSCj20_0026). Alternatively: ATP + UTP + L-Glutamine + H2O <=> ADP + Orthophosphate + CTP + L-Glutamate (R00573, EC 6.3.4.2). Catalysed by CTP synthase: pyrG.
4. CTP <=> CDP. ATP + CDP <=> ADP + CTP (R00570, EC 2.7.4.6). Catalysed by nucleoside-diphosphate kinase: ndk.

Adenine ribonucleotide biosynthesis, IMP => ADP,ATP (module M00049, complete in this genome):
1. IMP => N6-(1,2-Dicarboxyethyl)-AMP. GTP + IMP + L-Aspartate <=> GDP + Orthophosphate + N6-(1,2-Dicarboxyethyl)-AMP (R01135, EC 6.3.4.4). Catalysed by adenylosuccinate synthase: purA (MTVDSCj20_1463).
2. N6-(1,2-Dicarboxyethyl)-AMP => AMP. N6-(1,2-Dicarboxyethyl)-AMP <=> Fumarate + AMP (R01083, EC 4.3.2.2). Catalysed by adenylosuccinate lyase: purB (MTVDSCj20_0022).
3. AMP <=> ADP. ATP + AMP <=> 2 ADP (R00127, EC 2.7.4.3). Catalysed by adenylate kinase: adk (MTVDSCj20_0656).
4. ADP <=> ATP. ATP + NDP <=> ADP + Nucleoside triphosphate (R00331, EC 2.7.4.6). Catalysed by nucleoside-diphosphate kinase: ndk.

Pyrimidine deoxyribonucleotide biosynthesis, UDP => dTTP (module M00938, partly present):
1. UDP <=> dUDP. Reaction R02018 (nrdA, nrdB), as in step 7 of module M00053.
2. dUDP <=> dUTP. Reaction R02331 (ndk), as in step 8 of module M00053.
3. dUTP => dUMP. Reaction R02100. No gene is listed for this step.
4. dUMP => dTMP. 5,10-Methylenetetrahydrofolate + dUMP + NADPH + H+ <=> Tetrahydrofolate + dTMP + NADP+ (R06613, EC 2.1.1.148). Catalysed by thymidylate synthase (FAD): thyX (MTVDSCj20_0025).
5. dTMP => dTDP. ATP + dTMP <=> ADP + dTDP (R02094, EC 2.7.4.9). Catalysed by dTMP kinase: tmk (MTVDSCj20_0775).
6. dTDP <=> dTTP. ATP + dTDP <=> ADP + dTTP (R02093, EC 2.7.4.6). Catalysed by nucleoside-diphosphate kinase: ndk.

Adenine ribonucleotide degradation, AMP => Urate (module M00958, partly present):
1. AMP => IMP. Reaction R00181. No gene is listed for this step.
2. IMP => Inosine. IMP + H2O <=> Inosine + Orthophosphate (R01126, EC 3.1.3.5). Catalysed by 5'/3'-nucleotidase: surE (MTVDSCj20_0266).
3. From the substrate of step 1: AMP => Adenosine. AMP + H2O <=> Adenosine + Orthophosphate (R00183, EC 3.1.3.5). Catalysed by 5'/3'-nucleotidase: surE.
4. Adenosine => Inosine. Adenosine + H2O <=> Inosine + Ammonia (R01560, EC 3.5.4.4). Catalysed by purine-nucleoside/S-methyl-5'-thioadenosine phosphorylase / adenosine deaminase: MTVDSCj20_1222.
5. Inosine <=> Hypoxanthine. Inosine + Orthophosphate <=> Hypoxanthine + alpha-D-Ribose 1-phosphate (R01863, EC 2.4.2.1). Catalysed by purine-nucleoside/S-methyl-5'-thioadenosine phosphorylase / adenosine deaminase: MTVDSCj20_1222.
6. Hypoxanthine => Xanthine. Reaction R01768 or R01769. No gene is listed for this step.
7. Xanthine => Urate. Reaction R02103 or R02107. No gene is listed for this step.

Guanine ribonucleotide degradation, GMP => Urate (module M00959, partly present):
1. GMP => Guanosine. GMP + H2O <=> Guanosine + Orthophosphate (R01227, EC 3.1.3.5). Catalysed by 5'/3'-nucleotidase: surE.
2. Guanosine <=> Guanine. Guanosine + Orthophosphate <=> Guanine + alpha-D-Ribose 1-phosphate (R02147, EC 2.4.2.1). Catalysed by purine-nucleoside/S-methyl-5'-thioadenosine phosphorylase / adenosine deaminase: MTVDSCj20_1222.
3. Guanine => Xanthine. Reaction R01676. No gene is listed for this step.
4. Xanthine => Urate. Reaction R02103 or R02107. No gene is listed for this step.

Further reactions:
  Adenine <=> AMP. AMP + Diphosphate <=> Adenine + 5-Phospho-alpha-D-ribose 1-diphosphate (R00190, EC 2.4.2.7). Catalysed by adenine phosphoribosyltransferase: apt (MTVDSCj20_0923).
  dGMP => Deoxyguanosine. dGMP + H2O <=> Deoxyguanosine + Orthophosphate (R01968, EC 3.1.3.5). Catalysed by 5'/3'-nucleotidase: surE.
  Guanine => GMP. GMP + Diphosphate <=> Guanine + 5-Phospho-alpha-D-ribose 1-diphosphate (R01229, EC 2.4.2.22). Catalysed by xanthine phosphoribosyltransferase: MTVDSCj20_1351.
  dGMP <=> dGDP. ATP + dGMP <=> ADP + dGDP (R02090, EC 2.7.4.8). Catalysed by guanylate kinase: gmk.
  Uracil => UMP. UMP + Diphosphate <=> Uracil + 5-Phospho-alpha-D-ribose 1-diphosphate (R00966, EC 2.4.2.9). Catalysed by uracil phosphoribosyltransferase: upp (MTVDSCj20_1292).
  UMP => Uridine. UMP + H2O <=> Uridine + Orthophosphate (R00963, EC 3.1.3.5). Catalysed by 5'/3'-nucleotidase: surE.
  CMP => Cytidine. CMP + H2O <=> Cytidine + Orthophosphate (R00511, EC 3.1.3.5). Catalysed by 5'/3'-nucleotidase: surE.
  dUMP => dUDP. ATP + dUMP <=> ADP + dUDP (R02098, EC 2.7.4.9). Catalysed by dTMP kinase: tmk.
  dUMP => Deoxyuridine. dUMP + H2O <=> Deoxyuridine + Orthophosphate (R02102, EC 3.1.3.5). Catalysed by 5'/3'-nucleotidase: surE.
  dCMP => Deoxycytidine. dCMP + H2O <=> Deoxycytidine + Orthophosphate (R01664, EC 3.1.3.5). Catalysed by 5'/3'-nucleotidase: surE.
  dCTP => dUTP. dCTP + H2O <=> dUTP + Ammonia (R02325, EC 3.5.4.13). Catalysed by dCTP deaminase: dcd (MTVDSCj20_1298).
  dTMP => Thymidine. dTMP + H2O <=> Thymidine + Orthophosphate (R01569, EC 3.1.3.5). Catalysed by 5'/3'-nucleotidase: surE.
  dTTP => dTMP. dTTP + H2O <=> dTMP + Diphosphate (R11323, EC 3.6.1.-). Catalysed by nucleoside triphosphate pyrophosphatase: maf (MTVDSCj20_0527).
  Adenosine <=> Adenine. Adenosine + Orthophosphate <=> Adenine + alpha-D-Ribose 1-phosphate (R01561, EC 2.4.2.1). Catalysed by purine-nucleoside/S-methyl-5'-thioadenosine phosphorylase / adenosine deaminase: MTVDSCj20_1222.
  Xanthine => Xanthosine 5'-phosphate. Xanthosine 5'-phosphate + Diphosphate <=> Xanthine + 5-Phospho-alpha-D-ribose 1-diphosphate (R02142, EC 2.4.2.22). Catalysed by xanthine phosphoribosyltransferase: MTVDSCj20_1351.
  Xanthosine 5'-phosphate => Xanthosine. Xanthosine 5'-phosphate + H2O <=> Xanthosine + Orthophosphate (R02719, EC 3.1.3.5). Catalysed by 5'/3'-nucleotidase: surE.
  UTP => UMP. UTP + H2O <=> UMP + Diphosphate (R00662, EC 3.6.1.-). Catalysed by nucleoside triphosphate pyrophosphatase: maf.
  CTP => CMP. CTP + H2O <=> CMP + Diphosphate (R00515, EC 3.6.1.-). Catalysed by nucleoside triphosphate pyrophosphatase: maf.
  XTP => Xanthosine 5'-phosphate. XTP + H2O <=> Xanthosine 5'-phosphate + Diphosphate (R02720, EC 3.6.1.66). Catalysed by XTP/dITP diphosphohydrolase: MTVDSCj20_1355.
  dIDP <=> dITP. ATP + dIDP <=> ADP + dITP (R03530, EC 2.7.4.6). Catalysed by nucleoside-diphosphate kinase: ndk.
  dITP => 2'-Deoxyinosine 5'-phosphate. dITP + H2O <=> 2'-Deoxyinosine 5'-phosphate + Diphosphate (R03531, EC 3.6.1.66). Catalysed by XTP/dITP diphosphohydrolase: MTVDSCj20_1355.
  2'-Deoxyinosine 5'-phosphate => Deoxyinosine. 2'-Deoxyinosine 5'-phosphate + H2O <=> Deoxyinosine + Orthophosphate (R12958, EC 3.1.3.5). Catalysed by 5'/3'-nucleotidase: surE.
  IDP <=> ITP. ATP + IDP <=> ADP + ITP (R00722, EC 2.7.4.6). Catalysed by nucleoside-diphosphate kinase: ndk.
  dAMP <=> dADP. ATP + dAMP <=> ADP + dADP (R01547, EC 2.7.4.3). Catalysed by adenylate kinase: adk.
  dAMP => Deoxyadenosine. dAMP + H2O <=> Deoxyadenosine + Orthophosphate (R02088, EC 3.1.3.5). Catalysed by 5'/3'-nucleotidase: surE.

Modules complete in this genome:
  Adenine ribonucleotide biosynthesis, IMP => ADP,ATP (M00049)
  Guanine ribonucleotide biosynthesis, IMP => GDP,GTP (M00050)
  Pyrimidine ribonucleotide biosynthesis, UMP => UDP/UTP,CDP/CTP (M00052)
  Deoxyribonucleotide biosynthesis, ADP/GDP/CDP/UDP => dATP/dGTP/dCTP/dUTP (M00053)
